Lactobacillus fermentum strain 779_LFER (Tjmoutinho/Lactobacillus): Pentose and glucuronate interconversions
Organism: Limosilactobacillus fermentum
10 reactions and 18 genes.
The model file names no subsystems; reactions are grouped by the subsystem or pathway that their identifiers have in BiGG, VMH, KEGG or MetaCyc, so a group may be only a fragment of its pathway.

reaction | equation | compartment | EC | gene rule | PMID
ATP:D-ribulose 5-phosphotransferase | ATP + D-Ribulose <-> ADP + H+ + D-Ribulose5-phosphate | cytosol | 2.7.1.16, 2.7.1.47 | 1613__SBML_DOT)SBML_DOT__peg_._1415 or 1613__SBML_DOT)SBML_DOT__peg_._1155 | -
D-xylose aldose-ketose-isomerase | Xylose <-> D-Lyxulose | cytosol | 5.3.1.5 | 1613__SBML_DOT)SBML_DOT__peg_._1961 or 1613__SBML_DOT)SBML_DOT__peg_._1975 or 1613__SBML_DOT)SBML_DOT__peg_._203 or 1613__SBML_DOT)SBML_DOT__peg_._644 or 1613__SBML_DOT)SBML_DOT__peg_._969 | -
UTP:alpha-D-glucose-1-phosphate uridylyltransferase | UTP + Glucose-1-phosphate <-> PPi + UDP-glucose | cytosol | 2.7.7.9 | 1613__SBML_DOT)SBML_DOT__peg_._629 | -
2-Dehydro-3-deoxy-D-gluconate:NAD+ 5-oxidoreductase | NAD + 2-keto-3-deoxygluconate <-> NADH + H+ + 2,5-Diketo-3-deoxy-D-gluconate | cytosol | 1.1.1.125, 1.1.1.127 | 1613__SBML_DOT)SBML_DOT__peg_._901 or 1613__SBML_DOT)SBML_DOT__peg_._901 | -
L-Arabitol:NADP+ 1-oxidoreductase | NADP + L-Lyxitol <-> NADPH + H+ + L-Arabinose | cytosol | 1.1.1.21 | 1613__SBML_DOT)SBML_DOT__peg_._1767 or 1613__SBML_DOT)SBML_DOT__peg_._282 | -
L-Arabinose aldose-ketose-isomerase | L-Arabinose <-> L-Ribulose | cytosol | 5.3.1.4 | 1613__SBML_DOT)SBML_DOT__peg_._1411 or (1613__SBML_DOT)SBML_DOT__peg_._1501 or 1613__SBML_DOT)SBML_DOT__peg_._1920) | -
ATP:L-ribulose 5-phosphotransferase | ATP + L-Ribulose <-> ADP + H+ + L-ribulose-5-phosphate | cytosol | 2.7.1.16 | 1613__SBML_DOT)SBML_DOT__peg_._1415 | -
L-ribulose-5-phosphate 4-epimerase | L-ribulose-5-phosphate <-> D-Xylulose5-phosphate | cytosol | 5.1.3.4 | 1613__SBML_DOT)SBML_DOT__peg_._1414 | -
L-ribulose-5-phosphate 3-epimerase | L-ribulose-5-phosphate <-> L-Xylulose 5-phosphate | cytosol | 5.-.-.-, 5.1.3.1, 5.1.3.22 | 1613__SBML_DOT)SBML_DOT__peg_._1932 | -
L-xylulose 1-phosphate glycolaldehyde-lyase (glycerone-phosphate-forming) | L-Xylulose 1-phosphate <-> Glycerone-phosphate + Glycolaldehyde | cytosol | 4.1.2.19 | 1613__SBML_DOT)SBML_DOT__peg_._881 | -

Genes: 1613__SBML_DOT, SBML_DOT__peg_._1414, SBML_DOT__peg_._1415, SBML_DOT__peg_._1155, SBML_DOT__peg_._1411, SBML_DOT__peg_._1501, SBML_DOT__peg_._1920, SBML_DOT__peg_._1961, SBML_DOT__peg_._1975, SBML_DOT__peg_._203, SBML_DOT__peg_._644, SBML_DOT__peg_._969, SBML_DOT__peg_._629, SBML_DOT__peg_._901, SBML_DOT__peg_._1932, SBML_DOT__peg_._1767, SBML_DOT__peg_._282, SBML_DOT__peg_._881